TRUNC_070 (petemeng/metagenomics-best-practices): UMP biosynthesis II
Organism: an organism or community that the file does not name
8 reactions and 8 genes.

reaction | equation | compartment | EC | gene rule | PMID
rxn00414_c0: hydrogen-carbonate:L-glutamine amido-ligase (ADP-forming, carbamate-phosphorylating) | H2O + 2 ATP + L-Glutamine + H2CO3 → 2 H+ + 2 ADP + Phosphate + Carbamoylphosphate + L-Glutamate | cytosol | 6.3.5.5 | TRUNC_070__k141_45374_31 and TRUNC_070__k141_45374_32 | -
rxn01018_c0: Carbamoyl-phosphate:L-aspartate carbamoyltransferase | Carbamoylphosphate + L-Aspartate ⇌ H+ + Phosphate + N-Carbamoyl-L-aspartate | cytosol | 2.1.3.2 | TRUNC_070__k141_45374_35 | -
rxn01465_c0: (S)-Dihydroorotate amidohydrolase | H2O + S-Dihydroorotate ⇌ H+ + N-Carbamoyl-L-aspartate | cytosol | 3.5.2.3 | TRUNC_070__k141_11329_12 or TRUNC_070__k141_45374_34 | -
rxn07456_c0: rxn07456 | NH3 + 2 ATP + H2CO3 → 2 H+ + 2 ADP + Phosphate + Carbamoylphosphate | cytosol | 6.3.5.5 | TRUNC_070__k141_45374_31 and TRUNC_070__k141_45374_32 | -
rxn08335_c0: (S)-dihydroorotate:quinone oxidoreductase | S-Dihydroorotate + Ubiquinone-8 → Orotate + Ubiquinol-8 | cytosol | 1.3.5.2 | TRUNC_070__k141_42102_7 | -
rxn01362_c0: Orotidine-5'-phosphate:diphosphate phospho-alpha-D-ribosyl-transferase | PRPP + Orotate → H+ + PPi + Orotidylic acid | cytosol | 2.4.2.10 | TRUNC_070__k141_38121_6 | -
rxn00710_c0: orotidine-5'-phosphate carboxy-lyase (UMP-forming) | H+ + Orotidylic acid → CO2 + UMP | cytosol | 4.1.1.23 | TRUNC_070__k141_51470_17 | -
rxn11759_c0: 5-fluorouridine monophosphate:diphosphate phospho-alpha-D-ribosyl-transferase | PRPP + 5-FU → PPi + 5-Fluorouridine monophosphate | cytosol | 2.4.2.10 | TRUNC_070__k141_38121_6 | -